One subsystem of AGORA2 Bacillus cereus ATCC 10876, a genome-scale metabolic model of Bacillus cereus ATCC 10876, version 2.01: 4 reactions and 5 genes.

- Acetyl-CoA + cortisol <-> CoA + Hydrocortisone acetate in the cytosol. Acetyl-CoA:cortisol O-acetyltransferase, encoded by WP_000476497.1.
- 25(S)-trihydroxycoprostanoyl-CoA + NAD+ <-> 3a,7a-Dihydroxy-5b-24-oxocholestanoyl-CoA + H+ + NADH in the cytosol. 3alpha,7alpha,24-trihydroxy-5beta-cholestanoyl-CoA oxidoreductase (NAD), encoded by DJ50_RS01045 or WP_000486375.1.
- H2O + cholesterol ester <-> R total 2 position + cholesterol + H+ in the cytosol. cholesterol ester acylhydrolase, encoded by DJ50_RS18155.
- Ergosterol + NADP+ <-> Ergosta-5,7,22,24,(28)-tetraen-3beta-ol + H+ + NADPH in the cytosol. ergosterol:NADP+ D24(241)-oxidoreductase, encoded by WP_000008042.1.

Subsystem: Steroid metabolism